One subsystem of Lactobacillus reuteri strain KLR1002 (Tjmoutinho/Lactobacillus), a genome-scale metabolic model of Limosilactobacillus reuteri: 18 reactions and 13 genes.
The model file names no subsystems; reactions are grouped by the subsystem or pathway that their identifiers have in BiGG, VMH, KEGG or MetaCyc, so a group may be only a fragment of its pathway.

- ATP + L-Glutamate <-> ADP + L-Glutamyl 5-phosphate in the cytosol. ATP:L-glutamate 5-phosphotransferase (EC 2.7.2.11), encoded by 1598_._294_._peg_._33.
- NADPH + H+ + L-Glutamyl 5-phosphate -> NADP + Phosphate + L-Glutamate5-semialdehyde in the cytosol. L-glutamate-5-semialdehyde:NADP+ 5-oxidoreductase (phosphorylating) (EC 1.2.1.41), encoded by 1598_._294_._peg_._34.
- L-Glutamate5-semialdehyde -> H2O + H+ + 1-Pyrroline-5-carboxylate in the cytosol. L-glutamate 5-semialdehyde dehydratase (spontaneous), no gene assigned.
- NADP + L-Proline <-> NADPH + 2 H+ + 1-Pyrroline-5-carboxylate in the cytosol. L-Proline:NADP+ 5-oxidoreductase (EC 1.5.1.2), encoded by 1598_._294_._peg_._1593 or 1598_._294_._peg_._35.
- NAD + L-Proline <-> NADH + 2 H+ + 1-Pyrroline-5-carboxylate in the cytosol. L-Proline:NAD+ 5-oxidoreductase (EC 1.5.1.2), encoded by 1598_._294_._peg_._1593 or 1598_._294_._peg_._35.
- L-Glutamate + L-Glutamate5-semialdehyde -> 2-Oxoglutarate + Ornithine in the cytosol. L-Ornithine:2-oxo-acid aminotransferase (EC 2.6.1.13), no gene assigned.
- Ornithine + H+ -> CO2 + Putrescine in the cytosol. L-ornithine carboxy-lyase (putrescine-forming) (EC 4.1.1.17), encoded by 1598_._294_._peg_._2063.
- H2O + N-Acetylornithine <-> Acetate + Ornithine in the cytosol. N2-Acetyl-L-ornithine amidohydrolase (EC 3.5.1.14, 3.5.1.16), encoded by 1598_._294_._peg_._905.
- Ornithine + Carbamoylphosphate -> Phosphate + H+ + Citrulline in the cytosol. Carbamoyl-phosphate:L-ornithine carbamoyltransferase (EC 2.1.3.3), encoded by 1598_._294_._peg_._1878.
- H2O + H+ + Creatinine <-> NH3 + N-Methylhydantoin in the cytosol. Creatinine iminohydrolase (EC 3.5.4.1, 3.5.4.21), encoded by 1598_._294_._peg_._2640.
- NH3 + 2,5-Dioxopentanoate -> H2O + H+ + 1-Pyrroline-4-hydroxy-2-carboxylate in the cytosol. 1-Pyrroline-4-hydroxy-2-carboxylate aminohydrolase (decyclizing) (EC 3.5.4.22), encoded by 1598_._294_._peg_._2642.
- H2O + NADP + gamma-glutamyl-gamma-butyraldehyde -> NADPH + 2 H+ + gamma-Glutamyl-GABA in the cytosol. gamma-glutamyl-gamma aminobutyric acid dehydrogenase (EC 1.2.1.-), encoded by 1598_._294_._peg_._2069.
- H2O + L-Arginine -> NH3 + Citrulline in the cytosol. L-Arginine iminohydrolase (EC 3.5.3.6), encoded by 1598_._294_._peg_._2195 or 1598_._294_._peg_._2195.
- H2O + 4-Guanidinobutanamide -> NH3 + 4-Guanidinobutanoate in the cytosol. 4-Guanidinobutanamide amidohydrolase (EC 3.5.1.4), encoded by 1598_._294_._peg_._32.
- H2O + 4-Guanidinobutanoate <-> Urea + GABA in the cytosol. 4-Guanidinobutanoate amidinohydrolase (EC 3.5.3.7), encoded by 1598_._294_._peg_._1376.
- H2O + NAD + 4-Aminobutanal -> NADH + 2 H+ + GABA in the cytosol. 4-aminobutanal:NAD+ 1-oxidoreductase (EC 1.2.1.-, 1.2.1.19, 1.2.1.3), encoded by 1598_._294_._peg_._2069.
- H2O + NAD + gamma-glutamyl-gamma-butyraldehyde -> NADH + 2 H+ + gamma-Glutamyl-GABA in the cytosol. rxn05126 (EC 1.2.1.-), encoded by 1598_._294_._peg_._2069.
- 2 H2O + 2 H+ + N2-Succinyl-L-arginine -> CO2 + 2 NH3 + N2-Succinyl-L-ornithine in the cytosol. N2-succinyl-L-arginine iminohydrolase (decarboxylating) (EC 2.6.1.69, 3.5.3.23), encoded by 1598_._294_._peg_._2195.

Genes: 1598_._294_._peg_._33, 1598_._294_._peg_._2640, 1598_._294_._peg_._2063, 1598_._294_._peg_._2642, 1598_._294_._peg_._2069, 1598_._294_._peg_._2195, 1598_._294_._peg_._32, 1598_._294_._peg_._1376, 1598_._294_._peg_._1593, 1598_._294_._peg_._35, 1598_._294_._peg_._905, 1598_._294_._peg_._34, 1598_._294_._peg_._1878

Subsystem: Arginine and proline metabolism